Brassinosteroid biosynthesis in Shewanella sp. (strain MR-7)
Subsystem of Path2Models BMID000000141983, a genome-scale metabolic model of Shewanella sp. (strain MR-7). It holds 1 reaction and 1 gene.
The model assigns no subsystems; reactions are grouped by the KEGG pathway of their KEGG reaction, so a group may be only a fragment of its pathway. Arrows are two-way because the pipeline did not curate directions.

- H(+) + NADH(2-) + campest-4-en-3-one ⇌ campest-4-en-3beta-ol + NAD(+) in the intracellular. 3-beta-hydroxysteroid dehydrogenase (EC 1.1.1.-, 1.1.1.145), encoded by MetaCyc_GHW6_2728_MONOMER.